Pathway: Pinene, camphor and geraniol degradation - Bacillus thuringiensis serovar kurstaki HD73
KEGG pathway btt00907
Organism: Bacillus thuringiensis serovar kurstaki HD73 (Prokaryotes > Bacteria > Bacilli > Bacillus)
The steps and any description are KEGG's general ones. This genome's genes are matched to them by orthology.
Class: Metabolism > Metabolism of terpenoids and polyketides

## Reactions
* 3-Hydroxy-3-(4-methylpent-3-en-1-yl)glutaryl-CoA => 7-Methyl-3-oxo-6-octenoyl-CoA. 3-Hydroxy-3-(4-methylpent-3-en-1-yl)glutaryl-CoA <=> 7-Methyl-3-oxo-6-octenoyl-CoA + Acetate (R08090, EC 4.1.3.4). Catalysed by hydroxymethylglutaryl-CoA lyase: HD73_3473.
* 7-Methyl-3-oxo-6-octenoyl-CoA => 5-Methylhex-4-enoyl-CoA. 7-Methyl-3-oxo-6-octenoyl-CoA + CoA <=> 5-Methylhex-4-enoyl-CoA + Acetyl-CoA (R08091, EC 2.3.1.16). Catalysed by acetyl-CoA acyltransferase: HD73_5373.
* 5-Methyl-3-oxo-4-hexenoyl-CoA => 3-Methylcrotonyl-CoA. 5-Methyl-3-oxo-4-hexenoyl-CoA + CoA <=> 3-Methylcrotonyl-CoA + Acetyl-CoA (R08095, EC 2.3.1.16). Catalysed by acetyl-CoA acyltransferase: HD73_5373.
